One subsystem of AGORA 1.03 Vibrio fluvialis 560, a genome-scale metabolic model of Vibrio fluvialis 560: 13 reactions and 18 genes.

1. 5aizc decarboxylase
   5-amino-1-(5-phospho-D-ribosyl)imidazole-4-carboxylate + H+ => 5-amino-1-(5-phospho-D-ribosyl)imidazole + CO2  (cytosol)
   Genes: ((g.244760.CDS.1791) and (g.244760.CDS.1650)) or ((g.244760.CDS.1650)) or ((g.244760.CDS.1791))

2. Adenosine Deaminase, EC 3.5.4.4
   Adenosine + H2O + H+ => Inosine + Ammonium  (cytosol)
   Genes: g.244760.CDS.2839 or g.244760.CDS.3234

3. Purine-Nucleoside Phosphorylase (Inosine), EC 2.4.2.1, 2.4.2.15
   Inosine + phosphate <=> Hypoxanthine + alpha-D-Ribose 1-phosphate  (cytosol)
   Genes: ((g.244760.CDS.3718 or g.244760.CDS.1644)) or ((g.244760.CDS.3185))

4. Purine-Nucleoside Phosphorylase (Deoxyinosine), EC 2.4.2.1, 2.4.2.4
   Deoxyinosine + phosphate <=> 2-Deoxy-D-ribose 1-phosphate + Hypoxanthine  (cytosol)
   Genes: ((g.244760.CDS.3718 or g.244760.CDS.1644)) or ((g.244760.CDS.3185))

5. Purine-Nucleoside Phosphorylase (Deoxyadenosine), EC 2.4.2.1
   2-deoxyadenosine + phosphate <=> 2-Deoxy-D-ribose 1-phosphate + Adenine  (cytosol)
   Genes: ((g.244760.CDS.1644 or g.244760.CDS.3718)) or ((g.244760.CDS.3185))

6. Purine-Nucleoside Phosphorylase (Deoxyguanosine), EC 2.4.2.1, 2.4.2.4
   Deoxyguanosine + phosphate <=> 2-Deoxy-D-ribose 1-phosphate + Guanine  (cytosol)
   Genes: ((g.244760.CDS.1644 or g.244760.CDS.3718)) or ((g.244760.CDS.3185))

7. Guanine Deaminase, EC 3.5.4.3
   Guanine + H2O + H+ => Ammonium + Xanthine  (cytosol)
   Genes: ((g.244760.CDS.4072 or g.244760.CDS.1352)) or ((g.244760.CDS.3234 or g.244760.CDS.2839))

8. xanthine phosphoribosyltransferase, EC 2.4.2.22, 2.4.2.8
   5-Phospho-alpha-D-ribose 1-diphosphate + Xanthine => Diphosphate + Xanthosine 5-phosphate  (cytosol)
   Genes: ((g.244760.CDS.3107 or g.244760.CDS.3469)) or ((g.244760.CDS.4083))

9. Xanthine:NAD+ Oxidoreductase
   H2O + NAD+ + Xanthine => H+ + NADH + Urate  (cytosol)
   Genes: ((g.244760.CDS.4057)) or ((g.244760.CDS.4275))

10. urate[c]:oxygen oxidoreductase, EC 1.7.3.3
   H2O + O2 + Urate <=> 5-Hydroxyisourate + Hydrogen peroxide  (cytosol)
   Genes: g.244760.CDS.3948

11. Purine-Nucleoside Phosphorylase (Guanosine), EC 2.4.2.1, 2.4.2.15
   Guanosine + phosphate <=> Guanine + alpha-D-Ribose 1-phosphate  (cytosol)
   Genes: ((g.244760.CDS.1644 or g.244760.CDS.3718)) or ((g.244760.CDS.3185))

12. 5-Nucleotidase (IMP), EC 3.1.3.5, 3.1.3.99
   H2O + IMP => Inosine + phosphate  (cytosol)
   Genes: g.244760.CDS.710 or g.244760.CDS.3552

13. Ureidoglycine aminohydrolase
   H2O + Ureidoglycine <=> Ammonium + (-)-Ureidoglycolate  (cytosol)
   Genes: g.244760.CDS.702

Subsystem: Purine catabolism